One subsystem of KBase model GCF_000012985.1, a genome-scale metabolic model of Hahella chejuensis KCTC 2396: 15 reactions and 18 genes.
The model file names no subsystems; reactions are grouped by the subsystem or pathway that their identifiers have in BiGG, VMH, KEGG or MetaCyc, so a group may be only a fragment of its pathway.

reaction | equation | compartment | EC | gene rule | PMID
ATP:D-ribose 5-phosphotransferase | ATP + D-Ribose <=> ADP + H+ + ribose-5-phosphate | cytosol | 2.7.1.15 | HCH_RS29590 and HCH_RS10540 and HCH_RS30785 | -
D-ribose-5-phosphate aldose-ketose-isomerase | ribose-5-phosphate <=> D-Ribulose5-phosphate | cytosol | 5.3.1.6 | HCH_RS04795 | -
D-Ribulose-5-phosphate 3-epimerase | D-Ribulose5-phosphate <=> D-Xylulose5-phosphate | cytosol | 5.1.3.1 | HCH_RS27485 | -
Sedoheptulose-7-phosphate:D-glyceraldehyde-3-phosphate glycolaldehyde transferase | Glyceraldehyde3-phosphate + Sedoheptulose7-phosphate <=> ribose-5-phosphate + D-Xylulose5-phosphate | cytosol | 2.2.1.1 | HCH_RS06935 | -
ATP:D-ribose-5-phosphate diphosphotransferase | ATP + ribose-5-phosphate <=> AMP + H+ + PRPP | cytosol | 2.7.6.1 | HCH_RS04135 and HCH_RS06850 and HCH_RS07815 | -
D-Ribose 1,5-phosphomutase | Ribose 1-phosphate <=> ribose-5-phosphate | cytosol | 5.4.2.2, 5.4.2.7 | HCH_RS13840 | -
2-Deoxy-D-ribose 1-phosphate 1,5-phosphomutase | deoxyribose-1-phosphate <=> deoxyribose-5-phosphate | cytosol | 5.4.2.7 | HCH_RS13840 | -
2-deoxy-D-ribose-5-phosphate acetaldehyde-lyase (D-glyceraldehyde-3-phosphate-forming) | deoxyribose-5-phosphate <=> Acetaldehyde + Glyceraldehyde3-phosphate | cytosol | 4.1.2.4 | HCH_RS13835 | -
2-dehydro-3-deoxy-D-gluconate-6-phosphate D-glyceraldehyde-3-phosphate-lyase | 2-Keto-3-deoxy-6-phosphogluconate <=> Pyruvate + Glyceraldehyde3-phosphate | cytosol | 4.1.2.-, 4.1.2.14 | HCH_RS01590 | -
sedoheptulose-7-phosphate:D-glyceraldehyde-3-phosphate glyceronetransferase | Glyceraldehyde3-phosphate + Sedoheptulose7-phosphate <=> D-fructose-6-phosphate + D-Erythrose4-phosphate | cytosol | 2.2.1.2 | HCH_RS11205 and HCH_RS10710 | -
Deoxyribokinase | ADP + H+ + deoxyribose-5-phosphate <=> ATP + Thyminose | cytosol | 2.7.1.15 | HCH_RS30785 and HCH_RS10540 and HCH_RS29590 | -
ATP:D-Gluconate 6-phosphotransferase | ATP + GLCN <=> ADP + H+ + 6-Phospho-D-gluconate | cytosol | 2.7.1.12 | HCH_RS15900 | -
6-Phospho-D-gluconate hydro-lyase(2-dehydro-3-deoxy-6-phospho-D-gluconate-forming) | 6-Phospho-D-gluconate => H2O + 2-Keto-3-deoxy-6-phosphogluconate | cytosol | 4.2.1.12 | HCH_RS01970 | -
beta-D-Glucose-6-phosphate:NADP+ 1-oxoreductase | NADP + beta-D-Glucose 6-phosphate <=> NADPH + H+ + 6-phospho-D-glucono-1-5-lactone | cytosol | 1.1.1.49 | HCH_RS01580 | -
6-Phospho-D-glucono-1,5-lactone lactonohydrolase | H2O + 6-phospho-D-glucono-1-5-lactone => H+ + 6-Phospho-D-gluconate | cytosol | 3.1.1.31 | HCH_RS01585 | -

Subsystem: Pentose phosphate pathway